Phosphatidylcholine Biosynthesis PC(24:1(15Z)/18:1(9Z)) (SMP0166806, PW168475)

Organism: Rattus norvegicus
Category: Metabolite Pathway / Metabolic
Propagated by homology from PW015905

Description
Phosphatidylcholines (PC) are a class of phospholipids that incorporate a phosphocholine headgroup into a diacylglycerol backbone. They are the most abundant phospholipid in eukaryotic cell membranes and has both structural and signalling roles. In eukaryotes, there exist two phosphatidylcholine biosynthesis pathways: the Kennedy pathway and the methylation pathway. The Kennedy pathway begins with the direct phosphorylation of free choline into phosphocholine followed by conversion into CDP-choline and subsequently phosphatidylcholine. It is the major synthesis route in animals. The methylation pathway involves the 3 successive methylations of phosphatidylethanolamine to form phosphatidylcholine. The first reaction of the Kennedy pathway involves the cytosol-localized enzyme choline/ethanolamine kinase catalyzing the conversion of choline into phosphocholine. Second, choline-phosphate cytidylyltransferase, localized to the endoplasmic reticulum membrane, catalyzes the conversion of phosphocholine to CDP-choline. Last, choline/ethanolaminephosphotransferase catalyzes phosphatidylcholine biosynthesis from CDP-choline. It requires either magnesium or manganese ions as cofactors. A parallel Kennedy pathway forms phosphatidylethanolamine from ethanolamine - the only difference being a different enzyme, ethanolamine-phosphate cytidylyltransferase, catalyzing the second step. Phosphatidylethanolamine is also synthesized from phosphatidylserine in the mitochondrial membrane by phosphatidylserine decarboxylase. Phosphatidylethanolamine funnels into the methylation pathway in which phosphatidylethanolamine N-methyltransferase (PEMT) then catalyzes three sequential N-methylation steps to convert phosphatidylethanolamine to phosphatidylcholine. PEMT uses S-adenosyl-L-methionine as a methyl donor.

Reactions among these elements
1. Ethanolamine + Adenosine triphosphate => O-Phosphoethanolamine + Adenosine diphosphate + Hydrogen Ion; catalyst: Choline/ethanolamine kinase (Chka)
2. Cytidine triphosphate + O-Phosphoethanolamine => Pyrophosphate + CDP-ethanolamine; catalyst: Ethanolamine-phosphate cytidylyltransferase (Pcyt2)
3. CDP-ethanolamine + DG(24:1(15Z)/18:1(9Z)/0:0) => Cytidine monophosphate + PE(24:1(15Z)/18:1(9Z)); catalyst: Choline/ethanolaminephosphotransferase
4. S-Adenosylmethionine + PE(24:1(15Z)/18:1(9Z)) => S-Adenosylhomocysteine + PE-NMe(24:1(15Z)/18:1(9Z)); catalyst: Phosphatidylethanolamine N-methyltransferase
5. PE-NMe(24:1(15Z)/18:1(9Z)) + S-Adenosylmethionine => PE-NMe2(24:1(15Z)/18:1(9Z)) + S-Adenosylhomocysteine; catalyst: Phosphatidylethanolamine N-methyltransferase
6. S-Adenosylmethionine + PE-NMe2(24:1(15Z)/18:1(9Z)) => S-Adenosylhomocysteine + PC(24:1(15Z)/18:1(9Z)); catalyst: Phosphatidylethanolamine N-methyltransferase
7. Choline + Adenosine triphosphate => Phosphorylcholine + Adenosine diphosphate; catalyst: Choline/ethanolamine kinase (Chka)
8. Phosphorylcholine + Cytidine triphosphate + Hydrogen Ion => CDP-Choline + Pyrophosphate; catalyst: Choline-phosphate cytidylyltransferase (Pcyt1a)
9. CDP-Choline + DG(24:1(15Z)/18:1(9Z)/0:0) => Cytidine monophosphate + Hydrogen Ion + PC(24:1(15Z)/18:1(9Z)); catalyst: Choline/ethanolaminephosphotransferase
10. Phosphorylcholine => CDP-Choline; catalyst: Choline-phosphate cytidylyltransferase A (Pcyt2)
11. PS(24:1(15Z)/18:1(9Z)) => PE(24:1(15Z)/18:1(9Z)) + Carbon dioxide; catalyst: Phosphatidylserine decarboxylase

Proteins
Ethanolamine-phosphate cytidylyltransferase (Pcyt2, Q6AZ30); Ethanolamine-phosphate cytidylyltransferase (Pcyt2, O88637); Phosphatidylethanolamine N-methyltransferase (Pemt, Q08388); Phosphatidylethanolamine N-methyltransferase (Pemt, Q5BK89); Choline-phosphate cytidylyltransferase; Choline/ethanolamine kinase; Choline/EthanolaminePhosphoTransferase

Genes in the diagram
Pcyt1b, Etnk2, Selenoi, Pisd

Metabolites
Adenosine diphosphate; Adenosine triphosphate; Carbon dioxide; CDP-Choline; CDP-ethanolamine; Choline; Cytidine monophosphate; Cytidine triphosphate; DG(24:1(15Z)/18:1(9Z)/0:0); Ethanolamine; Hydrogen Ion; O-Phosphoethanolamine; PC(24:1(15Z)/18:1(9Z)); PE(24:1(15Z)/18:1(9Z)); PE-NMe(24:1(15Z)/18:1(9Z)); PE-NMe2(24:1(15Z)/18:1(9Z)); Phosphorylcholine; PS(24:1(15Z)/18:1(9Z)); Pyrophosphate; S-Adenosylhomocysteine; S-Adenosylmethionine

References
PMID 10493918, PMID 15489334, PMID 22673903, PMID 15057822, PMID 15632090